One subsystem of AGORA2 Helicobacter pylori R056a, a genome-scale metabolic model of Helicobacter pylori R056a, version 2.01: 5 reactions and 7 genes.
Reactions are grouped by the subsystem they have in other AGORA2 strains.

1. S-Alkyl-L-cysteine S-oxide alkyl-sulfenate-lyase
   S-Alkyl-L-cysteine S-oxide ⇌ 2-aminoacrylic acid + Alkyl sulfenate  (cytoplasm)
   Genes: WP_001242814.1

2. thiol-containing-reductant:hydroperoxide oxidoreductase
   2 Aryl thiol + Hydroperoxide ⇌ H2O + alcohol + Oxidized thiol-containing reductant (R-S-S-R)  (cytoplasm)
   Genes: WP_000412954.1

3. 2-mercaptoethanesulfonate,acetoacetate:NADP+ oxidoreductase
   Acetoacetate + Coenzyme M + NADP+ ⇌ CO2 + NADPH + 2-(2-Oxopropylthio)ethanesulfonate  (cytoplasm)
   Genes: WP_000564394.1

4. Thioredoxin reductase (EC 1.8.1.9)
   H+ + NADPH + Oxidized thioredoxin ⇌ NADP+ + Reduced thioredoxin  (cytoplasm)
   Genes: OUS_RS08285

5. Thiosulfate thiol sulfurtransferase
   2 Reduced glutathione + thiosulfate(2-) ⇌ Oxidized glutathione + Hydrogen sulfide + Sulfite  (cytoplasm)
   Genes: WP_001147637.1 or OUS_RS04775 or OUS_RS06595

Genes: WP_001242814.1, WP_000412954.1, WP_000564394.1, OUS_RS08285, WP_001147637.1, OUS_RS04775, OUS_RS06595

Subsystem: Sulfur metabolism